Organism: Neisseria subflava
Category: Metabolite Pathway / Metabolic
Propagated by homology from SMP0653491

Summary
The metabolism of 1-Acyl-sn-glycero-3-phosphoethanolamine compounds represents a tightly coordinated sequence of biosynthetic and degradative processes that connect lipid metabolism with central carbon pathways such as glycolysis. The pathway typically begins with the formation of glycerol 3-phosphate, generated through the NADPH-dependent reduction of dihydroxyacetone phosphate (DHAP) by glycerol-3-phosphate dehydrogenase, linking the lipid pathway to glycolytic intermediates. This glycerol 3-phosphate then serves as a foundational scaffold for phospholipid biosynthesis. In the first acylation step, glycerol-3-phosphate acyltransferase transfers an acyl group from a corresponding acyl-CoA (such as lauroyl-, myristoyl-, or palmitoyl-CoA) to the sn-1 position, producing a lysophosphatidic acid (LysoPA) species. A second acyl chain, typically unsaturated, is added at the sn-2 position by 1-acylglycerol-3-phosphate O-acyltransferase, forming a fully acylated phosphatidic acid (PA). This PA is then activated by CDP-diglyceride synthetase using cytidine triphosphate (CTP) to yield CDP-diacylglycerol (CDP-DG), a key intermediate in the biosynthesis of phospholipids. Through the action of phosphatidylserine synthase, L-serine is incorporated to form phosphatidylserine (PS), which is subsequently decarboxylated by phosphatidylserine decarboxylase to produce phosphatidylethanolamine (PE). This PE can then undergo N-acylation of its ethanolamine headgroup, catalyzed by phospholipase A1, which transfers an additional acyl group (often saturated) from an acyl-CoA to form 1-Acyl-sn-glycero-3-phosphoethanolamine (N-acyl-PE). At this point, the N-acyl-PE molecule may function as a membrane-associated signaling or structural lipid. However, it can also be routed back into central metabolism. Glycerophosphoryl diester phosphodiesterase hydrolyzes the compound to yield 1-acyl-sn-glycerol 3-phosphate, ethanolamine, and a proton. The liberated ethanolamine is further catabolized by ethanolamine ammonia-lyase, which converts it into acetaldehyde and ammonia. Acetaldehyde is then oxidized by acetaldehyde dehydrogenase in the presence of NAD⁺ and Coenzyme A to form acetyl-CoA, a core metabolic intermediate that feeds directly into the TCA cycle or glycolysis via the acetyl-CoA.

Pathway: 1-Acyl-sn-glycero-3-phosphoethanolamine (N-C18:0) metabolism (SMP0682928)